anteiso-branched-chain fatty acid biosynthesis in an organism or community that the file does not name
Subsystem of filtered-Reactions.tbl (DriesClose/Validation-PaRMMoSaHN), a genome-scale metabolic model of an organism or community that the file does not name. It holds 33 reactions and 6 genes.

1. L-Leucine:2-oxoglutarate aminotransferase (rxn00806_c0), EC 2.6.1.42
   2-Oxoglutarate + L-Leucine ⇌ L-Glutamate + 4MOP  (cytosol)
   Genes: KMAKEL_03075

2. L-Valine:2-oxoglutarate aminotransferase (rxn00903_c0), EC 2.6.1.42
   2-Oxoglutarate + L-Valine ⇌ L-Glutamate + 3-Methyl-2-oxobutanoate  (cytosol)
   Genes: KMAKEL_03075

3. L-Isoleucine:2-oxoglutarate aminotransferase (rxn01575_c0), EC 2.6.1.42
   2-Oxoglutarate + L-Isoleucine ⇌ L-Glutamate + 3MOP  (cytosol)
   Genes: KMAKEL_03075

4. (S)-3-methyl-2-oxopentanoate:NAD+ 2-oxidoreductase (CoA-methylbutanoylating) (rxn02269_c0), EC 1.2.1.25
   NAD + CoA + 3MOP → CO2 + NADH + 2-Methylbutyryl-CoA  (cytosol)

5. 3-methyl-2-oxobutanoate:NAD+ oxidoreductase (CoA-mehtylpropanoylating) (rxn00899_c0), EC 1.2.1.25
   NAD + CoA + 3-Methyl-2-oxobutanoate → CO2 + NADH + Isobutyryl-CoA  (cytosol)

6. 4-methyl-2-oxopentanoate:NAD+ oxidoreductase (CoA-mehtylpropanoylating) (rxn01207_c0), EC 1.2.1.25
   NAD + CoA + 4MOP → CO2 + NADH + Isovaleryl-CoA  (cytosol)

7. Butyryl-[acyl-carrier protein]:malonyl-CoA C-acyltransferase(decarboxylating, oxoacyl- and enoyl-reducing) (rxn05322_c0), EC 2.3.1.86
   H+ + NADH + But-2-enoyl-[acyl-carrier protein] → NAD + Butyryl-ACP  (cytosol)
   Genes: KMAKEL_15470 or KMAKEL_19540

8. butyryl-[acyl-carrier protein]:malonyl-[acyl-carrier-protein] C-acyltransferase (decarboxylating) (rxn05346_c0), EC 2.3.1.179, 2.3.1.41
   H+ + Butyryl-ACP + Malonyl-acyl-carrierprotein- → CO2 + 3-Oxohexanoyl-[acp] + ACP  (cytosol)
   Genes: KMAKEL_15470 or KMAKEL_15480 or KMAKEL_19540 or KMAKEL_19550 or KMAKEL_19555

9. Tetradecanoyl-[acyl-carrier protein]:malonyl-CoA C-acyltransferase(decarboxylating, oxoacyl- and enoyl-reducing) (rxn05323_c0), EC 2.3.1.86
   H+ + NADH + (2E)-Tetradecenoyl-[acp] → NAD + Myristoyl-ACP  (cytosol)
   Genes: KMAKEL_15470 or KMAKEL_19540

10. Tetradecanoyl-[acyl-carrier protein]:malonyl-[acyl-carrier-protein] C-acyltransferase (decarboxylating) (rxn05344_c0), EC 2.3.1.179, 2.3.1.41
   H+ + Myristoyl-ACP + Malonyl-acyl-carrierprotein- → CO2 + 3-oxohexadecanoyl-acp + ACP  (cytosol)
   Genes: KMAKEL_15470 or KMAKEL_15480 or KMAKEL_19540 or KMAKEL_19550 or KMAKEL_19555

11. Dodecanoyl-[acyl-carrier protein]:malonyl-CoA C-acyltransferase(decarboxylating, oxoacyl- and enoyl-reducing) (rxn05324_c0), EC 2.3.1.86
   H+ + NADH + (2E)-Dodecenoyl-[acp] → NAD + Dodecanoyl-ACP  (cytosol)
   Genes: KMAKEL_15470 or KMAKEL_19540

12. dodecanoyl-[acyl-carrier-protein]:malonyl-[acyl-carrier-protein] C-acyltransferase (decarboxylating) (rxn05345_c0), EC 2.3.1.179, 2.3.1.41
   H+ + Dodecanoyl-ACP + Malonyl-acyl-carrierprotein- → CO2 + 3-oxotetradecanoyl-acp + ACP  (cytosol)
   Genes: KMAKEL_15470 or KMAKEL_15480 or KMAKEL_19540 or KMAKEL_19550 or KMAKEL_19555

13. Octanoyl-[acyl-carrier protein]:malonyl-CoA C-acyltransferase(decarboxylating, oxoacyl- and enoyl-reducing) (rxn05325_c0), EC 2.3.1.86
   H+ + NADH + (2E)-Octenoyl-[acp] → NAD + Octanoyl-ACP  (cytosol)
   Genes: KMAKEL_15470 or KMAKEL_19540

14. Octanoyl-[acyl-carrier protein]:malonyl-[acyl-carrier-protein] C-acyltransferase (decarboxylating) (rxn05343_c0), EC 2.3.1.179, 2.3.1.41
   H+ + Octanoyl-ACP + Malonyl-acyl-carrierprotein- → CO2 + 3-oxodecanoyl-acp + ACP  (cytosol)
   Genes: KMAKEL_15470 or KMAKEL_15480 or KMAKEL_19540 or KMAKEL_19550 or KMAKEL_19555

15. Hexanoyl-[acyl-carrier protein]:malonyl-CoA C-acyltransferase(decarboxylating, oxoacyl- and enoyl-reducing) (rxn05326_c0), EC 2.3.1.86
   H+ + NADH + (2E)-Hexenoyl-[acp] → NAD + Hexanoyl-ACP  (cytosol)
   Genes: KMAKEL_15470 or KMAKEL_19540

16. hexanoyl-[acyl-carrier protein]:malonyl-[acyl-carrier-protein] C-acyltransferase (decarboxylating) (rxn05350_c0), EC 2.3.1.179, 2.3.1.41
   H+ + Hexanoyl-ACP + Malonyl-acyl-carrierprotein- → CO2 + 3-oxooctanoyl-acp + ACP  (cytosol)
   Genes: KMAKEL_15470 or KMAKEL_15480 or KMAKEL_19540 or KMAKEL_19550 or KMAKEL_19555

17. Decanoyl-[acyl-carrier protein]:malonyl-CoA C-acyltransferase(decarboxylating, oxoacyl- and enoyl-reducing) (rxn05327_c0), EC 2.3.1.86
   H+ + NADH + (2E)-Decenoyl-[acp] → NAD + Decanoyl-ACP  (cytosol)
   Genes: KMAKEL_15470 or KMAKEL_19540

18. Decanoyl-[acyl-carrier protein]:malonyl-[acyl-carrier-protein] C-acyltransferase (decarboxylating) (rxn05348_c0), EC 2.3.1.179, 2.3.1.41
   H+ + Decanoyl-ACP + Malonyl-acyl-carrierprotein- → CO2 + 3-oxododecanoyl-acp + ACP  (cytosol)
   Genes: KMAKEL_15470 or KMAKEL_15480 or KMAKEL_19540 or KMAKEL_19550 or KMAKEL_19555

19. Hexadecanoyl-[acyl-carrier protein]:malonyl-CoA C-acyltransferase(decarboxylating, oxoacyl- and enoyl-reducing) (rxn05328_c0), EC 2.3.1.86
   H+ + NADH + (2E)-Hexadecenoyl-[acp] → NAD + hexadecanoyl-acp  (cytosol)
   Genes: KMAKEL_15470 or KMAKEL_19540

20. Acyl-[acyl-carrier-protein]:malonyl-[acyl-carrier-protein] C-acyltransferase (decarboxylating) (rxn05347_c0), EC 2.3.1.179, 2.3.1.41
   H+ + Malonyl-acyl-carrierprotein- + Acetyl-ACP → CO2 + Acetoacetyl-ACP + ACP  (cytosol)
   Genes: KMAKEL_15470 or KMAKEL_15480 or KMAKEL_19540 or KMAKEL_19550 or KMAKEL_19555

21. Tetradecanoyl-[acyl-carrier protein]:malonyl-CoA C-acyltransferase(decarboxylating, oxoacyl- and enoyl-reducing and thioester-hydrolysing) (rxn05351_c0), EC 2.3.1.86, 2.3.1.85
   H+ + NADPH + (2E)-Tetradecenoyl-[acp] → NADP + Myristoyl-ACP  (cytosol)
   Genes: KMAKEL_15470 or KMAKEL_19540

22. Octanoyl-[acyl-carrier protein]:malonyl-CoA C-acyltransferase(decarboxylating, oxoacyl- and enoyl-reducing and thioester-hydrolysing) (rxn05352_c0), EC 2.3.1.86, 2.3.1.85
   H+ + NADPH + (2E)-Octenoyl-[acp] → NADP + Octanoyl-ACP  (cytosol)
   Genes: KMAKEL_15470 or KMAKEL_19540

23. Hexadecanoyl-[acyl-carrier protein:malonyl-CoA C-acyltransferase(decarboxylating, oxoacyl- and enoyl-reducing and thioester-hydrolysing) (rxn05354_c0), EC 2.3.1.86, 2.3.1.85
   H+ + NADPH + (2E)-Hexadecenoyl-[acp] → NADP + hexadecanoyl-acp  (cytosol)
   Genes: KMAKEL_15470 or KMAKEL_19540

24. Dodecanoyl-[acyl-carrier protein]: malonyl-CoA C-acyltransferase(decarboxylating, oxoacyl- and enoyl-reducing and thioester-hydrolysing) (rxn05355_c0), EC 2.3.1.86, 2.3.1.85
   H+ + NADPH + (2E)-Dodecenoyl-[acp] → NADP + Dodecanoyl-ACP  (cytosol)
   Genes: KMAKEL_15470 or KMAKEL_19540

25. Decanoyl-[acyl-carrier protein]:malonyl-CoA C-acyltransferase(decarboxylating, oxoacyl- and enoyl-reducing and thioester-hydrolysing) (rxn05356_c0), EC 2.3.1.86, 2.3.1.85
   H+ + NADPH + (2E)-Decenoyl-[acp] → NADP + Decanoyl-ACP  (cytosol)
   Genes: KMAKEL_15470 or KMAKEL_19540

26. Hexanoyl-[acyl-carrier protein]:oxoacyl- and enoyl-reducing and thioester-hydrolysing) (rxn05357_c0), EC 2.3.1.86, 2.3.1.85
   H+ + NADPH + (2E)-Hexenoyl-[acp] → NADP + Hexanoyl-ACP  (cytosol)
   Genes: KMAKEL_15470 or KMAKEL_19540

27. acyl-[acyl-carrier-protein]:NAD+ oxidoreductase (rxn05994_c0), EC 1.3.1.9
   H+ + NADH + trans-2,3-Dehydroacyl-[acyl-carrier protein] → NAD + Acyl-[acyl-carrier protein]  (cytosol)

28. rxn07579 (rxn07579_c0), EC 1.3.1.9
   H+ + NADH + (2E)-Octadecenoyl-[acp] → NAD + Stearoyl-[acyl-carrier protein]  (cytosol)

29. enoyl-[acyl-carrier-protein] reductase (NADH) (n-C12:1) (rxn08386_c0), EC 1.3.1.9
   H+ + NADH + trans-3-cis-5-dodecenoyl-[acyl-carrier protein] ⇌ NAD + cis-dodec-5-enoyl-[acyl-carrier protein]  (cytosol)

30. enoyl-[acyl-carrier-protein] reductase (NADH) (n-C14:1) (rxn08390_c0), EC 1.3.1.9
   H+ + NADH + trans-3-cis-7-myristoleoyl-[acyl-carrier protein] ⇌ NAD + Tetradecenoyl-ACP  (cytosol)

31. trans hexadecenoyl-[acp] reductase (rxn08392_c0), EC 1.3.1.9
   H+ + NADH + (2E)-Hexadecenoyl-[acp] → NAD + Palmitoyl-ACP  (cytosol)

32. enoyl-[acyl-carrier-protein] reductase (NADH) (n-C16:1) (rxn08394_c0), EC 1.3.1.9
   H+ + NADH + trans-3-cis-9-palmitoleoyl-[acyl-carrier protein] ⇌ NAD + Hexadecenoyl-ACP  (cytosol)

33. enoyl-[acyl-carrier-protein] reductase (NADH) (n-C18:1) (rxn08398_c0), EC 1.3.1.9
   H+ + NADH + trans-3-cis-11-vacceoyl-[acyl-carrier protein] ⇌ NAD + Octadecenoyl-ACP  (cytosol)

Genes: KMAKEL_03075, KMAKEL_15470, KMAKEL_19540, KMAKEL_15480, KMAKEL_19550, KMAKEL_19555